Pathway: Metabolic pathways - Synechococcus sp. RCC307 (part 1 of 6)
KEGG pathway syr01100
Organism: Synechococcus sp. RCC307 (Prokaryotes > Bacteria > Cyanobacteriota > Synechococcus)
Derived from the reference map by orthology, which does not show that the pathway is active here.
Class: Pathway map

Fatty acid biosynthesis, elongation (module M00083, complete in this genome):
1) Acetyl-[acyl-carrier protein] + Malonyl-[acyl-carrier protein] <=> Acetoacetyl-[acp]. Acetyl-[acyl-carrier protein] + Malonyl-[acyl-carrier protein] <=> Acetoacetyl-[acp] + CO2 + Acyl-carrier protein (R04355, EC 2.3.1.179). Catalysed by 3-oxoacyl-[acyl-carrier-protein] synthase II: fabF (SynRCC307_0131).
2) Acetoacetyl-[acp] <=> (3R)-3-Hydroxybutanoyl-[acyl-carrier protein]. (3R)-3-Hydroxybutanoyl-[acyl-carrier protein] + NADP+ <=> Acetoacetyl-[acp] + NADPH + H+ (R04533, EC 1.1.1.100). Catalysed by 3-oxoacyl-[acyl-carrier protein] reductase: fabG (SynRCC307_0681).
3) (3R)-3-Hydroxybutanoyl-[acyl-carrier protein] <=> But-2-enoyl-[acyl-carrier protein]. (3R)-3-Hydroxybutanoyl-[acyl-carrier protein] <=> But-2-enoyl-[acyl-carrier protein] + H2O (R04428, EC 4.2.1.59). Catalysed by 3-hydroxyacyl-[acyl-carrier-protein] dehydratase: fabZ (SynRCC307_1817).
4) But-2-enoyl-[acyl-carrier protein] <=> Butyryl-[acp]. Butyryl-[acp] + NAD+ <=> But-2-enoyl-[acyl-carrier protein] + NADH + H+ (R04429, EC 1.3.1.9). Catalysed by enoyl-[acyl-carrier protein] reductase I: fabI (SynRCC307_2289). Alternatively: Butyryl-[acp] + NADP+ <=> But-2-enoyl-[acyl-carrier protein] + NADPH + H+ (R04430, EC 1.3.1.10). Catalysed by enoyl-[acyl-carrier protein] reductase I: fabI.
5) Butyryl-[acp] + Malonyl-[acyl-carrier protein] <=> 3-Oxohexanoyl-[acp]. Butyryl-[acp] + Malonyl-[acyl-carrier protein] <=> 3-Oxohexanoyl-[acp] + CO2 + Acyl-carrier protein (R04952, EC 2.3.1.179). Catalysed by 3-oxoacyl-[acyl-carrier-protein] synthase II: fabF.
6) 3-Oxohexanoyl-[acp] <=> (3R)-3-Hydroxyhexanoyl-[acyl-carrier protein]. (3R)-3-Hydroxyhexanoyl-[acyl-carrier protein] + NADP+ <=> 3-Oxohexanoyl-[acp] + NADPH + H+ (R04953, EC 1.1.1.100). Catalysed by 3-oxoacyl-[acyl-carrier protein] reductase: fabG.
7) (3R)-3-Hydroxyhexanoyl-[acyl-carrier protein] <=> trans-Hex-2-enoyl-[acp]. (3R)-3-Hydroxyhexanoyl-[acyl-carrier protein] <=> trans-Hex-2-enoyl-[acp] + H2O (R04954, EC 4.2.1.59). Catalysed by 3-hydroxyacyl-[acyl-carrier-protein] dehydratase: fabZ.
8) trans-Hex-2-enoyl-[acp] <=> Hexanoyl-[acp]. Hexanoyl-[acp] + NAD+ <=> trans-Hex-2-enoyl-[acp] + NADH + H+ (R04955, EC 1.3.1.9). Catalysed by enoyl-[acyl-carrier protein] reductase I: fabI. Alternatively: Hexanoyl-[acp] + NADP+ <=> trans-Hex-2-enoyl-[acp] + NADPH + H+ (R04956, EC 1.3.1.10). Catalysed by enoyl-[acyl-carrier protein] reductase I: fabI.
9) Hexanoyl-[acp] + Malonyl-[acyl-carrier protein] <=> 3-Oxooctanoyl-[acp]. Hexanoyl-[acp] + Malonyl-[acyl-carrier protein] <=> 3-Oxooctanoyl-[acp] + CO2 + Acyl-carrier protein (R04957, EC 2.3.1.179). Catalysed by 3-oxoacyl-[acyl-carrier-protein] synthase II: fabF.
10) 3-Oxooctanoyl-[acp] <=> (3R)-3-Hydroxyoctanoyl-[acyl-carrier protein]. (3R)-3-Hydroxyoctanoyl-[acyl-carrier protein] + NADP+ <=> 3-Oxooctanoyl-[acp] + NADPH + H+ (R04536, EC 1.1.1.100). Catalysed by 3-oxoacyl-[acyl-carrier protein] reductase: fabG.
11) (3R)-3-Hydroxyoctanoyl-[acyl-carrier protein] <=> trans-Oct-2-enoyl-[acp]. (3R)-3-Hydroxyoctanoyl-[acyl-carrier protein] <=> trans-Oct-2-enoyl-[acp] + H2O (R04537, EC 4.2.1.59). Catalysed by 3-hydroxyacyl-[acyl-carrier-protein] dehydratase: fabZ.
12) trans-Oct-2-enoyl-[acp] <=> Octanoyl-[acp]. Octanoyl-[acp] + NAD+ <=> trans-Oct-2-enoyl-[acp] + NADH + H+ (R04958, EC 1.3.1.9). Catalysed by enoyl-[acyl-carrier protein] reductase I: fabI. Alternatively: Octanoyl-[acp] + NADP+ <=> trans-Oct-2-enoyl-[acp] + NADPH + H+ (R04959, EC 1.3.1.10). Catalysed by enoyl-[acyl-carrier protein] reductase I: fabI.
13) Octanoyl-[acp] + Malonyl-[acyl-carrier protein] <=> 3-Oxodecanoyl-[acp]. Octanoyl-[acp] + Malonyl-[acyl-carrier protein] <=> 3-Oxodecanoyl-[acp] + CO2 + Acyl-carrier protein (R04960, EC 2.3.1.179). Catalysed by 3-oxoacyl-[acyl-carrier-protein] synthase II: fabF.
14) 3-Oxodecanoyl-[acp] <=> (3R)-3-Hydroxydecanoyl-[acyl-carrier protein]. (3R)-3-Hydroxydecanoyl-[acyl-carrier protein] + NADP+ <=> 3-Oxodecanoyl-[acp] + NADPH (R04534, EC 1.1.1.100). Catalysed by 3-oxoacyl-[acyl-carrier protein] reductase: fabG.
15) (3R)-3-Hydroxydecanoyl-[acyl-carrier protein] <=> trans-Dec-2-enoyl-[acp]. (3R)-3-Hydroxydecanoyl-[acyl-carrier protein] <=> trans-Dec-2-enoyl-[acp] + H2O (R04535, EC 4.2.1.59). Catalysed by 3-hydroxyacyl-[acyl-carrier-protein] dehydratase: fabZ.
16) trans-Dec-2-enoyl-[acp] <=> Decanoyl-[acp]. Decanoyl-[acp] + NAD+ <=> trans-Dec-2-enoyl-[acp] + NADH + H+ (R04961, EC 1.3.1.9). Catalysed by enoyl-[acyl-carrier protein] reductase I: fabI. Alternatively: Decanoyl-[acp] + NADP+ <=> trans-Dec-2-enoyl-[acp] + NADPH + H+ (R04962, EC 1.3.1.10). Catalysed by enoyl-[acyl-carrier protein] reductase I: fabI.
17) Decanoyl-[acp] + Malonyl-[acyl-carrier protein] <=> 3-Oxododecanoyl-[acp]. Decanoyl-[acp] + Malonyl-[acyl-carrier protein] <=> 3-Oxododecanoyl-[acp] + CO2 + Acyl-carrier protein (R04963, EC 2.3.1.179). Catalysed by 3-oxoacyl-[acyl-carrier-protein] synthase II: fabF.
18) 3-Oxododecanoyl-[acp] <=> (3R)-3-Hydroxydodecanoyl-[acyl-carrier protein]. (3R)-3-Hydroxydodecanoyl-[acyl-carrier protein] + NADP+ <=> 3-Oxododecanoyl-[acp] + NADPH + H+ (R04964, EC 1.1.1.100). Catalysed by 3-oxoacyl-[acyl-carrier protein] reductase: fabG.
19) (3R)-3-Hydroxydodecanoyl-[acyl-carrier protein] <=> trans-Dodec-2-enoyl-[acp]. (3R)-3-Hydroxydodecanoyl-[acyl-carrier protein] <=> trans-Dodec-2-enoyl-[acp] + H2O (R04965, EC 4.2.1.59). Catalysed by 3-hydroxyacyl-[acyl-carrier-protein] dehydratase: fabZ.
20) trans-Dodec-2-enoyl-[acp] <=> Dodecanoyl-[acyl-carrier protein]. Dodecanoyl-[acyl-carrier protein] + NAD+ <=> trans-Dodec-2-enoyl-[acp] + NADH + H+ (R04724, EC 1.3.1.9). Catalysed by enoyl-[acyl-carrier protein] reductase I: fabI. Alternatively: Dodecanoyl-[acyl-carrier protein] + NADP+ <=> trans-Dodec-2-enoyl-[acp] + NADPH + H+ (R04725, EC 1.3.1.10). Catalysed by enoyl-[acyl-carrier protein] reductase I: fabI.
21) Dodecanoyl-[acyl-carrier protein] + Malonyl-[acyl-carrier protein] <=> 3-Oxotetradecanoyl-[acp]. Dodecanoyl-[acyl-carrier protein] + Malonyl-[acyl-carrier protein] <=> 3-Oxotetradecanoyl-[acp] + CO2 + Acyl-carrier protein (R04726, EC 2.3.1.179). Catalysed by 3-oxoacyl-[acyl-carrier-protein] synthase II: fabF.
22) 3-Oxotetradecanoyl-[acp] <=> (3R)-3-Hydroxytetradecanoyl-[acyl-carrier protein]. (3R)-3-Hydroxytetradecanoyl-[acyl-carrier protein] + NADP+ <=> 3-Oxotetradecanoyl-[acp] + NADPH + H+ (R04566, EC 1.1.1.100). Catalysed by 3-oxoacyl-[acyl-carrier protein] reductase: fabG.
23) (3R)-3-Hydroxytetradecanoyl-[acyl-carrier protein] <=> trans-Tetradec-2-enoyl-[acp]. (3R)-3-Hydroxytetradecanoyl-[acyl-carrier protein] <=> trans-Tetradec-2-enoyl-[acp] + H2O (R04568, EC 4.2.1.59). Catalysed by 3-hydroxyacyl-[acyl-carrier-protein] dehydratase: fabZ.
24) trans-Tetradec-2-enoyl-[acp] <=> Tetradecanoyl-[acp]. Tetradecanoyl-[acp] + NAD+ <=> trans-Tetradec-2-enoyl-[acp] + NADH + H+ (R04966, EC 1.3.1.9). Catalysed by enoyl-[acyl-carrier protein] reductase I: fabI. Alternatively: Tetradecanoyl-[acp] + NADP+ <=> trans-Tetradec-2-enoyl-[acp] + NADPH + H+ (R04967, EC 1.3.1.10). Catalysed by enoyl-[acyl-carrier protein] reductase I: fabI.
25) Tetradecanoyl-[acp] + Malonyl-[acyl-carrier protein] <=> 3-Oxohexadecanoyl-[acp]. Tetradecanoyl-[acp] + Malonyl-[acyl-carrier protein] <=> 3-Oxohexadecanoyl-[acp] + CO2 + Acyl-carrier protein (R04968, EC 2.3.1.179). Catalysed by 3-oxoacyl-[acyl-carrier-protein] synthase II: fabF.
26) 3-Oxohexadecanoyl-[acp] <=> (3R)-3-Hydroxypalmitoyl-[acyl-carrier protein]. (3R)-3-Hydroxypalmitoyl-[acyl-carrier protein] + NADP+ <=> 3-Oxohexadecanoyl-[acp] + NADPH + H+ (R04543, EC 1.1.1.100). Catalysed by 3-oxoacyl-[acyl-carrier protein] reductase: fabG.
27) (3R)-3-Hydroxypalmitoyl-[acyl-carrier protein] <=> trans-Hexadec-2-enoyl-[acp]. (3R)-3-Hydroxypalmitoyl-[acyl-carrier protein] <=> trans-Hexadec-2-enoyl-[acp] + H2O (R04544, EC 4.2.1.59). Catalysed by 3-hydroxyacyl-[acyl-carrier-protein] dehydratase: fabZ.
28) trans-Hexadec-2-enoyl-[acp] <=> Hexadecanoyl-[acp]. Hexadecanoyl-[acp] + NAD+ <=> trans-Hexadec-2-enoyl-[acp] + NADH + H+ (R04969, EC 1.3.1.9). Catalysed by enoyl-[acyl-carrier protein] reductase I: fabI. Alternatively: Hexadecanoyl-[acp] + NADP+ <=> trans-Hexadec-2-enoyl-[acp] + NADPH + H+ (R04970, EC 1.3.1.10). Catalysed by enoyl-[acyl-carrier protein] reductase I: fabI.

Reductive pentose phosphate cycle (Calvin cycle) (module M00165, complete in this genome):
1) CO2 + D-Ribulose 1,5-bisphosphate <=> 3-Phospho-D-glycerate. D-Ribulose 1,5-bisphosphate + CO2 + H2O <=> 2 3-Phospho-D-glycerate (R00024, EC 4.1.1.39). Catalysed by ribulose-bisphosphate carboxylase large chain: rbcL (SynRCC307_0819); ribulose-bisphosphate carboxylase small chain: rbcS (SynRCC307_0820).
2) 3-Phospho-D-glycerate <=> 3-Phospho-D-glyceroyl phosphate. ATP + 3-Phospho-D-glycerate <=> ADP + 3-Phospho-D-glyceroyl phosphate (R01512, EC 2.7.2.3). Catalysed by phosphoglycerate kinase: pgk (SynRCC307_2229).
3) 3-Phospho-D-glyceroyl phosphate <=> D-Glyceraldehyde 3-phosphate. D-Glyceraldehyde 3-phosphate + Orthophosphate + NAD+ <=> 3-Phospho-D-glyceroyl phosphate + NADH + H+ (R01061, EC 1.2.1.59). Catalysed by glyceraldehyde-3-phosphate dehydrogenase (NAD(P)+) (phosphorylating): gap1 (SynRCC307_0028). Alternatively: D-Glyceraldehyde 3-phosphate + Orthophosphate + NADP+ <=> 3-Phospho-D-glyceroyl phosphate + NADPH + H+ (R01063, EC 1.2.1.59). Catalysed by glyceraldehyde-3-phosphate dehydrogenase (NAD(P)+) (phosphorylating): gap1.
4) D-Glyceraldehyde 3-phosphate <=> Glycerone phosphate (R01015, EC 5.3.1.1). Catalysed by triosephosphate isomerase (TIM): tpiA (SynRCC307_0974).
5) D-Glyceraldehyde 3-phosphate + Glycerone phosphate <=> D-Fructose 1,6-bisphosphate. D-Fructose 1,6-bisphosphate <=> Glycerone phosphate + D-Glyceraldehyde 3-phosphate (R01068, EC 4.1.2.13). Catalysed by fructose-bisphosphate aldolase, class II: cbbA (SynRCC307_1493); fructose-bisphosphate aldolase, class I: fbaB (SynRCC307_2020).
6) D-Fructose 1,6-bisphosphate <=> D-Fructose 6-phosphate. D-Fructose 1,6-bisphosphate + H2O <=> D-Fructose 6-phosphate + Orthophosphate (R00762, EC 3.1.3.11). Catalysed by fructose-1,6-bisphosphatase II / sedoheptulose-1,7-bisphosphatase: glpX (SynRCC307_1255).
7) D-Fructose 6-phosphate + D-Glyceraldehyde 3-phosphate <=> D-Erythrose 4-phosphate + D-Xylulose 5-phosphate (R01067, EC 2.2.1.1). Catalysed by transketolase: tktA (SynRCC307_0130).
8) D-Erythrose 4-phosphate + Glycerone phosphate <=> Sedoheptulose 1,7-bisphosphate. Sedoheptulose 1,7-bisphosphate <=> Glycerone phosphate + D-Erythrose 4-phosphate (R01829, EC 4.1.2.13). Catalysed by fructose-bisphosphate aldolase, class II: cbbA; fructose-bisphosphate aldolase, class I: fbaB.
9) From the product of step 7: D-Erythrose 4-phosphate + D-Fructose 6-phosphate <=> Sedoheptulose 7-phosphate + D-Glyceraldehyde 3-phosphate. Sedoheptulose 7-phosphate + D-Glyceraldehyde 3-phosphate <=> D-Erythrose 4-phosphate + D-Fructose 6-phosphate (R08575, EC 2.2.1.2). Catalysed by transaldolase: tal (SynRCC307_0863).
10) From the product of step 8: Sedoheptulose 1,7-bisphosphate <=> Sedoheptulose 7-phosphate. Sedoheptulose 1,7-bisphosphate + H2O <=> Sedoheptulose 7-phosphate + Orthophosphate (R01845, EC 3.1.3.11, 3.1.3.37). Catalysed by fructose-1,6-bisphosphatase II / sedoheptulose-1,7-bisphosphatase: glpX.
11) Sedoheptulose 7-phosphate + D-Glyceraldehyde 3-phosphate <=> D-Ribose 5-phosphate + D-Xylulose 5-phosphate (R01641, EC 2.2.1.1). Catalysed by transketolase: tktA.
12) D-Ribose 5-phosphate <=> D-Ribulose 5-phosphate (R01056, EC 5.3.1.6). Catalysed by ribose 5-phosphate isomerase A: rpiA (SynRCC307_1964).
13) From the product of step 11: D-Xylulose 5-phosphate <=> D-Ribulose 5-phosphate. D-Ribulose 5-phosphate <=> D-Xylulose 5-phosphate (R01529, EC 5.1.3.1). Catalysed by ribulose-phosphate 3-epimerase: rpe (SynRCC307_1256).
14) D-Ribulose 5-phosphate <=> D-Ribulose 1,5-bisphosphate. ATP + D-Ribulose 5-phosphate <=> ADP + D-Ribulose 1,5-bisphosphate (R01523, EC 2.7.1.19). Catalysed by phosphoribulokinase: prk (SynRCC307_0996).

De novo purine biosynthesis, PRPP + glutamine => IMP (module M00048, complete in this genome):
1) 5-Phospho-alpha-D-ribose 1-diphosphate + L-Glutamine <=> 5-Phosphoribosylamine. 5-Phosphoribosylamine + Diphosphate + L-Glutamate <=> L-Glutamine + 5-Phospho-alpha-D-ribose 1-diphosphate + H2O (R01072, EC 2.4.2.14). Catalysed by amidophosphoribosyltransferase: purF (SynRCC307_0004).
2) 5-Phosphoribosylamine <=> 5'-Phosphoribosylglycinamide. ATP + 5-Phosphoribosylamine + Glycine <=> ADP + Orthophosphate + 5'-Phosphoribosylglycinamide (R04144, EC 6.3.4.13). Catalysed by phosphoribosylamine---glycine ligase: purD (SynRCC307_1822).
3) 5'-Phosphoribosylglycinamide <=> 5'-Phosphoribosyl-N-formylglycinamide. 10-Formyltetrahydrofolate + 5'-Phosphoribosylglycinamide <=> Tetrahydrofolate + 5'-Phosphoribosyl-N-formylglycinamide (R04325, EC 2.1.2.2). Catalysed by phosphoribosylglycinamide formyltransferase 1: purN (SynRCC307_1352). Alternatively: Formate + ATP + 5'-Phosphoribosylglycinamide <=> ADP + Orthophosphate + 5'-Phosphoribosyl-N-formylglycinamide (R06974, EC 6.3.1.21). Catalysed by phosphoribosylglycinamide formyltransferase 2: purT (SynRCC307_2528).
4) 5'-Phosphoribosyl-N-formylglycinamide <=> 2-(Formamido)-N1-(5'-phosphoribosyl)acetamidine. ATP + 5'-Phosphoribosyl-N-formylglycinamide + L-Glutamine + H2O <=> ADP + Orthophosphate + 2-(Formamido)-N1-(5'-phosphoribosyl)acetamidine + L-Glutamate (R04463, EC 6.3.5.3). Catalysed by phosphoribosylformylglycinamidine synthase subunit PurS: purS (SynRCC307_1241); phosphoribosylformylglycinamidine synthase subunit PurQ / glutaminase: purQ (SynRCC307_1240); phosphoribosylformylglycinamidine synthase subunit PurL: purL (SynRCC307_0003).
5) 2-(Formamido)-N1-(5'-phosphoribosyl)acetamidine <=> Aminoimidazole ribotide. ATP + 2-(Formamido)-N1-(5'-phosphoribosyl)acetamidine <=> ADP + Orthophosphate + Aminoimidazole ribotide (R04208, EC 6.3.3.1). Catalysed by phosphoribosylformylglycinamidine cyclo-ligase: purM (SynRCC307_2071).
6) Aminoimidazole ribotide <=> 5-Carboxyamino-1-(5-phospho-D-ribosyl)imidazole. ATP + Aminoimidazole ribotide + HCO3- <=> ADP + Orthophosphate + 5-Carboxyamino-1-(5-phospho-D-ribosyl)imidazole (R07404, EC 6.3.4.18). Catalysed by 5-(carboxyamino)imidazole ribonucleotide synthase: purK (SynRCC307_1417).
7) 5-Carboxyamino-1-(5-phospho-D-ribosyl)imidazole <=> 1-(5-Phospho-D-ribosyl)-5-amino-4-imidazolecarboxylate (R07405, EC 5.4.99.18). Catalysed by 5-(carboxyamino)imidazole ribonucleotide mutase: purE (SynRCC307_2265).
8) 1-(5-Phospho-D-ribosyl)-5-amino-4-imidazolecarboxylate <=> 1-(5'-Phosphoribosyl)-5-amino-4-(N-succinocarboxamide)-imidazole. ATP + 1-(5-Phospho-D-ribosyl)-5-amino-4-imidazolecarboxylate + L-Aspartate <=> ADP + Orthophosphate + 1-(5'-Phosphoribosyl)-5-amino-4-(N-succinocarboxamide)-imidazole (R04591, EC 6.3.2.6). Catalysed by phosphoribosylaminoimidazole-succinocarboxamide synthase: purC (SynRCC307_1820).
9) 1-(5'-Phosphoribosyl)-5-amino-4-(N-succinocarboxamide)-imidazole <=> 1-(5'-Phosphoribosyl)-5-amino-4-imidazolecarboxamide. 1-(5'-Phosphoribosyl)-5-amino-4-(N-succinocarboxamide)-imidazole <=> Fumarate + 1-(5'-Phosphoribosyl)-5-amino-4-imidazolecarboxamide (R04559, EC 4.3.2.2). Catalysed by adenylosuccinate lyase: purB (SynRCC307_1899).
10) 1-(5'-Phosphoribosyl)-5-amino-4-imidazolecarboxamide <=> 1-(5'-Phosphoribosyl)-5-formamido-4-imidazolecarboxamide. 10-Formyltetrahydrofolate + 1-(5'-Phosphoribosyl)-5-amino-4-imidazolecarboxamide <=> Tetrahydrofolate + 1-(5'-Phosphoribosyl)-5-formamido-4-imidazolecarboxamide (R04560, EC 2.1.2.3). Catalysed by phosphoribosylaminoimidazolecarboxamide formyltransferase / IMP cyclohydrolase: purH (SynRCC307_2316).
11) 1-(5'-Phosphoribosyl)-5-formamido-4-imidazolecarboxamide <=> IMP. IMP + H2O <=> 1-(5'-Phosphoribosyl)-5-formamido-4-imidazolecarboxamide (R01127, EC 3.5.4.10). Catalysed by phosphoribosylaminoimidazolecarboxamide formyltransferase / IMP cyclohydrolase: purH.

Pentose phosphate pathway (Pentose phosphate cycle) (module M00004, complete in this genome):
1) beta-D-Glucose 6-phosphate <=> D-Glucono-1,5-lactone 6-phosphate. beta-D-Glucose 6-phosphate + NADP+ <=> D-Glucono-1,5-lactone 6-phosphate + NADPH + H+ (R02736, EC 1.1.1.363, 1.1.1.49). Catalysed by glucose-6-phosphate 1-dehydrogenase: zwf (SynRCC307_0759). Alternatively: beta-D-Glucose 6-phosphate + NAD+ <=> D-Glucono-1,5-lactone 6-phosphate + NADH + H+ (R10907, EC 1.1.1.363). Catalysed by glucose-6-phosphate 1-dehydrogenase: zwf.
2) D-Glucono-1,5-lactone 6-phosphate <=> 6-Phospho-D-gluconate. D-Glucono-1,5-lactone 6-phosphate + H2O <=> 6-Phospho-D-gluconate (R02035, EC 3.1.1.31). Catalysed by 6-phosphogluconolactonase: pgl (SynRCC307_1251).
3) 6-Phospho-D-gluconate <=> D-Ribulose 5-phosphate. 6-Phospho-D-gluconate + NADP+ <=> D-Ribulose 5-phosphate + CO2 + NADPH + H+ (R01528, EC 1.1.1.44). Catalysed by 6-phosphogluconate dehydrogenase: gnd (SynRCC307_1252). Alternatively: 6-Phospho-D-gluconate + NAD+ <=> D-Ribulose 5-phosphate + CO2 + NADH + H+ (R10221, EC 1.1.1.343). Catalysed by 6-phosphogluconate dehydrogenase: gnd.
4) D-Ribulose 5-phosphate <=> D-Xylulose 5-phosphate. Reaction R01529 (rpe), as in step 13 of module M00165.
5) From the product of step 3: D-Ribulose 5-phosphate <=> D-Ribose 5-phosphate. Reaction R01056 (rpiA), as in step 12 of module M00165.
6) D-Ribose 5-phosphate + D-Xylulose 5-phosphate <=> Sedoheptulose 7-phosphate + D-Glyceraldehyde 3-phosphate. Reaction R01641 (tktA), as in step 11 of module M00165.
7) Sedoheptulose 7-phosphate + D-Glyceraldehyde 3-phosphate <=> D-Erythrose 4-phosphate + D-Fructose 6-phosphate. Reaction R08575 (tal), as in step 9 of module M00165.
8) D-Erythrose 4-phosphate + D-Xylulose 5-phosphate <=> D-Fructose 6-phosphate + D-Glyceraldehyde 3-phosphate. Reaction R01067 (tktA), as in step 7 of module M00165.
9) D-Fructose 6-phosphate <=> alpha-D-Glucose 6-phosphate. alpha-D-Glucose 6-phosphate <=> D-Fructose 6-phosphate (R13199, EC 5.3.1.9). Catalysed by glucose-6-phosphate isomerase: pgi (SynRCC307_1347).
10) alpha-D-Glucose 6-phosphate <=> beta-D-Glucose 6-phosphate (R02739, EC 5.3.1.9). Catalysed by glucose-6-phosphate isomerase: pgi.

Valine/isoleucine biosynthesis, pyruvate => valine / 2-oxobutanoate => isoleucine (module M00019, complete in this genome):
1) Pyruvate <=> (S)-2-Acetolactate. (S)-2-Acetolactate + CO2 <=> 2 Pyruvate (R00226, EC 2.2.1.6). Catalysed by acetolactate synthase I/II/III large subunit: ilvB (SynRCC307_0853); acetolactate synthase I/III small subunit: ilvH (SynRCC307_1692).
2) (S)-2-Acetolactate <=> 3-Hydroxy-3-methyl-2-oxobutanoic acid (R05071, EC 1.1.1.86). Catalysed by ketol-acid reductoisomerase: ilvC (SynRCC307_0594).
3) 3-Hydroxy-3-methyl-2-oxobutanoic acid => (R)-2,3-Dihydroxy-3-methylbutanoate. (R)-2,3-Dihydroxy-3-methylbutanoate + NADP+ <=> 3-Hydroxy-3-methyl-2-oxobutanoic acid + NADPH + H+ (R04440, EC 1.1.1.86). Catalysed by ketol-acid reductoisomerase: ilvC.
- Alternative to steps 2-3: (S)-2-Acetolactate => (R)-2,3-Dihydroxy-3-methylbutanoate. (R)-2,3-Dihydroxy-3-methylbutanoate + NADP+ <=> (S)-2-Acetolactate + NADPH + H+ (R04439, EC 1.1.1.86). Catalysed by ketol-acid reductoisomerase: ilvC.
4) (R)-2,3-Dihydroxy-3-methylbutanoate <=> 3-Methyl-2-oxobutanoic acid. (R)-2,3-Dihydroxy-3-methylbutanoate <=> 3-Methyl-2-oxobutanoic acid + H2O (R04441, EC 4.2.1.9). Catalysed by dihydroxy-acid dehydratase: ilvD (SynRCC307_1248).
5) 3-Methyl-2-oxobutanoic acid <=> L-Valine. L-Valine + 2-Oxoglutarate <=> 3-Methyl-2-oxobutanoic acid + L-Glutamate (R01214, EC 2.6.1.42). Catalysed by branched-chain amino acid aminotransferase: ilvE (SynRCC307_1208).
6) New starting compound: 2-Oxobutanoate <=> (S)-2-Aceto-2-hydroxybutanoate. Pyruvate + 2-Oxobutanoate <=> (S)-2-Aceto-2-hydroxybutanoate + CO2 (R08648, EC 2.2.1.6). Catalysed by acetolactate synthase I/II/III large subunit: ilvB; acetolactate synthase I/III small subunit: ilvH.
7) (S)-2-Aceto-2-hydroxybutanoate <=> (R)-3-Hydroxy-3-methyl-2-oxopentanoate (R05069, EC 1.1.1.86). Catalysed by ketol-acid reductoisomerase: ilvC.
8) (R)-3-Hydroxy-3-methyl-2-oxopentanoate => (R)-2,3-Dihydroxy-3-methylpentanoate. (R)-2,3-Dihydroxy-3-methylpentanoate + NADP+ <=> (R)-3-Hydroxy-3-methyl-2-oxopentanoate + NADPH + H+ (R05068, EC 1.1.1.86). Catalysed by ketol-acid reductoisomerase: ilvC.
9) (R)-2,3-Dihydroxy-3-methylpentanoate <=> (S)-3-Methyl-2-oxopentanoic acid. (R)-2,3-Dihydroxy-3-methylpentanoate <=> (S)-3-Methyl-2-oxopentanoic acid + H2O (R05070, EC 4.2.1.9). Catalysed by dihydroxy-acid dehydratase: ilvD.
10) (S)-3-Methyl-2-oxopentanoic acid <=> L-Isoleucine. L-Isoleucine + 2-Oxoglutarate <=> (S)-3-Methyl-2-oxopentanoic acid + L-Glutamate (R02199, EC 2.6.1.42). Catalysed by branched-chain amino acid aminotransferase: ilvE.

Lycopene biosynthesis, geranylgeranyl-PP => lycopene (module M00097, complete in this genome):
1) Geranylgeranyl diphosphate <=> Prephytoene diphosphate. 2 Geranylgeranyl diphosphate <=> Diphosphate + Prephytoene diphosphate (R02065, EC 2.5.1.32). Catalysed by 15-cis-phytoene synthase: crtB (SynRCC307_0239).
2) Prephytoene diphosphate <=> 15-cis-Phytoene. Prephytoene diphosphate <=> Diphosphate + 15-cis-Phytoene (R04218, EC 2.5.1.32). Catalysed by 15-cis-phytoene synthase: crtB.
3) 15-cis-Phytoene <=> 15,9'-dicis-Phytofluene. 15-cis-Phytoene + Plastoquinone <=> 15,9'-dicis-Phytofluene + Plastoquinol (R09653, EC 1.3.5.5). Catalysed by 15-cis-phytoene desaturase: crtD (SynRCC307_0238).
4) 15,9'-dicis-Phytofluene <=> 9,15,9'-tricis-zeta-Carotene. 15,9'-dicis-Phytofluene + Plastoquinone <=> 9,15,9'-tricis-zeta-Carotene + Plastoquinol (R09654, EC 1.3.5.5). Catalysed by 15-cis-phytoene desaturase: crtD.
5) 9,15,9'-tricis-zeta-Carotene <=> 9,9'-dicis-zeta-Carotene (R09655, EC 5.2.1.12). Catalysed by zeta-carotene isomerase: SynRCC307_0234.
6) 9,9'-dicis-zeta-Carotene <=> 7,9,9'-tricis-Neurosporene. 9,9'-dicis-zeta-Carotene + Quinone <=> 7,9,9'-tricis-Neurosporene + Hydroquinone (R09656, EC 1.3.5.6). Catalysed by zeta-carotene desaturase: crtQ (SynRCC307_0275).
7) 7,9,9'-tricis-Neurosporene <=> 7,9,7',9'-tetracis-Lycopene. 7,9,9'-tricis-Neurosporene + Quinone <=> 7,9,7',9'-tetracis-Lycopene + Hydroquinone (R09658, EC 1.3.5.6). Catalysed by zeta-carotene desaturase: crtQ.
8) 7,9,7',9'-tetracis-Lycopene <=> Lycopene (R07512, EC 5.2.1.13). Catalysed by prolycopene isomerase: crtH (SynRCC307_1542).
9) From the product of step 2: 15-cis-Phytoene <=> all-trans-Phytofluene. Reaction R09692. No gene is listed for this step.
10) all-trans-Phytofluene <=> all-trans-zeta-Carotene. all-trans-Phytofluene + Acceptor <=> all-trans-zeta-Carotene + Reduced acceptor (R04787, EC 1.3.5.5). Catalysed by 15-cis-phytoene desaturase: crtD.
11) all-trans-zeta-Carotene <=> all-trans-Neurosporene. all-trans-zeta-Carotene + Reduced acceptor + Oxygen <=> all-trans-Neurosporene + 2 H2O + Acceptor (R04798, EC 1.3.5.6). Catalysed by zeta-carotene desaturase: crtQ.
12) all-trans-Neurosporene <=> Lycopene. all-trans-Neurosporene + Reduced acceptor + Oxygen <=> Lycopene + Acceptor + 2 H2O (R04800, EC 1.3.5.6). Catalysed by zeta-carotene desaturase: crtQ.

Heme biosynthesis, plants and bacteria, glutamate => heme (module M00121, complete in this genome):
1) L-Glutamate <=> L-Glutamyl-tRNA(Glu). tRNA(Glu) + L-Glutamate + ATP <=> L-Glutamyl-tRNA(Glu) + Diphosphate + AMP (R05578, EC 6.1.1.17). Catalysed by glutamyl-tRNA synthetase: SynRCC307_0482, gltX (SynRCC307_1666).
2) L-Glutamyl-tRNA(Glu) <=> (S)-4-Amino-5-oxopentanoate. L-Glutamyl-tRNA(Glu) + NADPH + H+ <=> (S)-4-Amino-5-oxopentanoate + tRNA(Glu) + NADP+ (R04109, EC 1.2.1.70). Catalysed by glutamyl-tRNA reductase: hemA (SynRCC307_1254).
3) (S)-4-Amino-5-oxopentanoate <=> 5-Aminolevulinate. 5-Aminolevulinate <=> (S)-4-Amino-5-oxopentanoate (R02272, EC 5.4.3.8). Catalysed by glutamate-1-semialdehyde 2,1-aminomutase: hemL (SynRCC307_1648).
4) 5-Aminolevulinate <=> Porphobilinogen. 2 5-Aminolevulinate <=> Porphobilinogen + 2 H2O (R00036, EC 4.2.1.24). Catalysed by porphobilinogen synthase: hemB (SynRCC307_0315).
5) Porphobilinogen <=> Hydroxymethylbilane. 4 Porphobilinogen + H2O <=> Hydroxymethylbilane + 4 Ammonia (R00084, EC 2.5.1.61). Catalysed by hydroxymethylbilane synthase: hemC (SynRCC307_0896).
6) Hydroxymethylbilane <=> Uroporphyrinogen III. Hydroxymethylbilane <=> Uroporphyrinogen III + H2O (R03165, EC 4.2.1.75). Catalysed by uroporphyrinogen-III synthase: hemD (SynRCC307_0278).
7) Uroporphyrinogen III <=> Coproporphyrinogen III. Uroporphyrinogen III <=> Coproporphyrinogen III + 4 CO2 (R03197, EC 4.1.1.37). Catalysed by uroporphyrinogen decarboxylase: hemE (SynRCC307_0919).
8) Coproporphyrinogen III <=> Protoporphyrinogen IX. Coproporphyrinogen III + Oxygen <=> Protoporphyrinogen IX + 2 CO2 + 2 H2O (R03220, EC 1.3.3.3). Catalysed by coproporphyrinogen III oxidase: hemF (SynRCC307_2083).
9) Protoporphyrinogen IX <=> Protoporphyrin. Protoporphyrinogen IX + 3 Acceptor <=> Protoporphyrin + 3 Reduced acceptor (R12605, EC 1.3.99.-). Catalysed by protoporphyrinogen IX oxidase: SynRCC307_1204.
10) Protoporphyrin <=> Heme. Protoporphyrin + Fe2+ <=> Heme + 2 H+ (R00310, EC 4.98.1.1). Catalysed by protoporphyrin/coproporphyrin ferrochelatase: hemH (SynRCC307_0854).

Pimeloyl-ACP biosynthesis, BioC-BioH pathway, malonyl-ACP => pimeloyl-ACP (module M00572, complete in this genome):
1) Malonyl-[acyl-carrier protein] <=> Malonyl-[acp] methyl ester. S-Adenosyl-L-methionine + Malonyl-[acyl-carrier protein] <=> S-Adenosyl-L-homocysteine + Malonyl-[acp] methyl ester (R09543, EC 2.1.1.197). Catalysed by malonyl-CoA O-methyltransferase: SynRCC307_1926.
2) Malonyl-[acp] methyl ester <=> 3-Ketoglutaryl-[acp] methyl ester. Malonyl-[acp] methyl ester + Malonyl-[acyl-carrier protein] <=> 3-Ketoglutaryl-[acp] methyl ester + CO2 + Acyl-carrier protein (R10115, EC 2.3.1.179). Catalysed by 3-oxoacyl-[acyl-carrier-protein] synthase II: fabF.
3) 3-Ketoglutaryl-[acp] methyl ester <=> 3-Hydroxyglutaryl-[acp] methyl ester. 3-Ketoglutaryl-[acp] methyl ester + NADPH + H+ <=> 3-Hydroxyglutaryl-[acp] methyl ester + NADP+ (R10116, EC 1.1.1.100). Catalysed by 3-oxoacyl-[acyl-carrier protein] reductase: fabG.
4) 3-Hydroxyglutaryl-[acp] methyl ester <=> Enoylglutaryl-[acp] methyl ester. 3-Hydroxyglutaryl-[acp] methyl ester <=> Enoylglutaryl-[acp] methyl ester + H2O (R10117, EC 4.2.1.59). Catalysed by 3-hydroxyacyl-[acyl-carrier-protein] dehydratase: fabZ.
5) Enoylglutaryl-[acp] methyl ester <=> Glutaryl-[acp] methyl ester. Enoylglutaryl-[acp] methyl ester + NADPH + H+ <=> Glutaryl-[acp] methyl ester + NADP+ (R10118, EC 1.3.1.10). Catalysed by enoyl-[acyl-carrier protein] reductase I: fabI.
6) Glutaryl-[acp] methyl ester <=> 3-Ketopimeloyl-[acp] methyl ester. Glutaryl-[acp] methyl ester + Malonyl-[acyl-carrier protein] <=> 3-Ketopimeloyl-[acp] methyl ester + CO2 + Acyl-carrier protein (R10119, EC 2.3.1.179). Catalysed by 3-oxoacyl-[acyl-carrier-protein] synthase II: fabF.
7) 3-Ketopimeloyl-[acp] methyl ester <=> 3-Hydroxypimeloyl-[acp] methyl ester. 3-Ketopimeloyl-[acp] methyl ester + NADPH + H+ <=> 3-Hydroxypimeloyl-[acp] methyl ester + NADP+ (R10120, EC 1.1.1.100). Catalysed by 3-oxoacyl-[acyl-carrier protein] reductase: fabG.
8) 3-Hydroxypimeloyl-[acp] methyl ester <=> Enoylpimeloyl-[acp] methyl ester. 3-Hydroxypimeloyl-[acp] methyl ester <=> Enoylpimeloyl-[acp] methyl ester + H2O (R10121, EC 4.2.1.59). Catalysed by 3-hydroxyacyl-[acyl-carrier-protein] dehydratase: fabZ.
9) Enoylpimeloyl-[acp] methyl ester <=> Pimeloyl-[acyl-carrier protein] methyl ester. Enoylpimeloyl-[acp] methyl ester + NADPH + H+ <=> Pimeloyl-[acyl-carrier protein] methyl ester + NADP+ (R10122, EC 1.3.1.10). Catalysed by enoyl-[acyl-carrier protein] reductase I: fabI.
10) Pimeloyl-[acyl-carrier protein] methyl ester <=> Pimeloyl-[acyl-carrier protein]. Pimeloyl-[acyl-carrier protein] methyl ester + H2O <=> Pimeloyl-[acyl-carrier protein] + Methanol (R09725, EC 3.1.1.85). Catalysed by pimeloyl-[acyl-carrier protein] methyl ester esterase: SynRCC307_1925.

Lysine biosynthesis, DAP aminotransferase pathway, aspartate => lysine (module M00527, complete in this genome):
1) L-Aspartate <=> 4-Phospho-L-aspartate. ATP + L-Aspartate <=> ADP + 4-Phospho-L-aspartate (R00480, EC 2.7.2.4). Catalysed by aspartate kinase: lysC (SynRCC307_0075).
2) 4-Phospho-L-aspartate <=> L-Aspartate 4-semialdehyde. L-Aspartate 4-semialdehyde + Orthophosphate + NADP+ <=> 4-Phospho-L-aspartate + NADPH + H+ (R02291, EC 1.2.1.11). Catalysed by aspartate-semialdehyde dehydrogenase: asd (SynRCC307_0068).
3) L-Aspartate 4-semialdehyde <=> (2S,4S)-4-Hydroxy-2,3,4,5-tetrahydrodipicolinate. L-Aspartate 4-semialdehyde + Pyruvate <=> (2S,4S)-4-Hydroxy-2,3,4,5-tetrahydrodipicolinate + H2O (R10147, EC 4.3.3.7). Catalysed by 4-hydroxy-tetrahydrodipicolinate synthase: dapA (SynRCC307_0069).
4) (2S,4S)-4-Hydroxy-2,3,4,5-tetrahydrodipicolinate <=> 2,3,4,5-Tetrahydrodipicolinate. 2,3,4,5-Tetrahydrodipicolinate + NAD+ + H2O <=> (2S,4S)-4-Hydroxy-2,3,4,5-tetrahydrodipicolinate + NADH + H+ (R04198, EC 1.17.1.8). Catalysed by 4-hydroxy-tetrahydrodipicolinate reductase: dapB (SynRCC307_0971). Alternatively: 2,3,4,5-Tetrahydrodipicolinate + NADP+ + H2O <=> (2S,4S)-4-Hydroxy-2,3,4,5-tetrahydrodipicolinate + NADPH + H+ (R04199, EC 1.17.1.8). Catalysed by 4-hydroxy-tetrahydrodipicolinate reductase: dapB.
5) 2,3,4,5-Tetrahydrodipicolinate <=> LL-2,6-Diaminoheptanedioate. LL-2,6-Diaminoheptanedioate + 2-Oxoglutarate <=> 2,3,4,5-Tetrahydrodipicolinate + L-Glutamate + H2O (R07613, EC 2.6.1.83). Catalysed by LL-diaminopimelate aminotransferase: SynRCC307_2179.
6) LL-2,6-Diaminoheptanedioate <=> meso-2,6-Diaminoheptanedioate (R02735, EC 5.1.1.7). Catalysed by diaminopimelate epimerase: dapF (SynRCC307_1190).
7) meso-2,6-Diaminoheptanedioate <=> L-Lysine. meso-2,6-Diaminoheptanedioate <=> L-Lysine + CO2 (R00451, EC 4.1.1.20). Catalysed by diaminopimelate decarboxylase: lysA (SynRCC307_0790).

PreQ1 biosynthesis, GTP => 7-Aminomethyl-7-deazaguanine (module M00988, complete in this genome):
1) GTP <=> Formamidopyrimidine nucleoside triphosphate. GTP + H2O <=> Formamidopyrimidine nucleoside triphosphate (R00428, EC 3.5.4.16). Catalysed by GTP cyclohydrolase IA: folE (SynRCC307_1582).
2) Formamidopyrimidine nucleoside triphosphate <=> 2,5-Diaminopyrimidine nucleoside triphosphate. Formamidopyrimidine nucleoside triphosphate + H2O <=> 2,5-Diaminopyrimidine nucleoside triphosphate + Formate (R05046, EC 3.5.4.16). Catalysed by GTP cyclohydrolase IA: folE.
3) 2,5-Diaminopyrimidine nucleoside triphosphate <=> 2,5-Diamino-6-(5'-triphosphoryl-3',4'-trihydroxy-2'-oxopentyl)-amino-4-oxopyrimidine (R05048, EC 3.5.4.16). Catalysed by GTP cyclohydrolase IA: folE.
4) 2,5-Diamino-6-(5'-triphosphoryl-3',4'-trihydroxy-2'-oxopentyl)-amino-4-oxopyrimidine <=> 7,8-Dihydroneopterin 3'-triphosphate. 7,8-Dihydroneopterin 3'-triphosphate + H2O <=> 2,5-Diamino-6-(5'-triphosphoryl-3',4'-trihydroxy-2'-oxopentyl)-amino-4-oxopyrimidine (R04639, EC 3.5.4.16). Catalysed by GTP cyclohydrolase IA: folE.
